iPfu, Genome-scale metabolic model of Pyrococcus furiosus Strain DSM 3638 (zhanglab/GEM-iPfu): "Vitamin and cofactor biosynthesis, Thiamine metabolism"
Organism: an organism or community that the file does not name
6 reactions and 2 genes.

- H2O + NAD + 5-amino-1-(5-phospho-D-ribosyl)imidazole ⇌ NADH + 2 Formate (For) + Proton (H+) + 4-Amino-2-methyl-5-phosphomethylpyrimidine in the cytosol. 4-amino-2-methyl-5-phosphomethylpyrimidine synthetase, encoded by PF1531.
- Proton (H+) + 4-Methyl-5-(2-phosphoethyl)-thiazole + 2-Methyl-4-amino-5-hydroxymethylpyrimidine diphosphate ⇌ Diphosphate + Thiamin monophosphate in the cytosol. 2-methyl-4-amino-5-hydroxymethylpyrimidine-diphosphate:4-methyl-5-(2-phosphoethyl)-thiazole 2-methyl-4-aminopyridine-5-methenyltransferase (EC 2.5.1.3), encoded by PF1333.
- Proton (H+) + 2-Methyl-4-amino-5-hydroxymethylpyrimidine diphosphate + 2-(2-Carboxy-4-methylthiazol-5-yl)ethyl phosphate ⇌ CO2 + Diphosphate + Thiamin monophosphate in the cytosol. 2-methyl-4-amino-5-hydroxymethylpyrimidine-diphosphate:2-(2-carboxy-4-methylthiazol-5-yl)ethyl phosphate 2-methyl-4-aminopyrimidine-5-methenyltransferase (ThiE) (EC 2.5.1.3), encoded by PF1333.
- NADH + Proton (H+) + 5-amino-1-(5-phospho-D-ribosyl)imidazole ⇌ NAD + Phosphate + Glycolaldehyde + 4-Amino-5-hydroxymethyl-2-methylpyrimidine in the cytosol. 4-amino-5-hydroxymethyl-2-methylpyrimidine synthetase, encoded by PF1531.
- ATP + 4-Amino-5-hydroxymethyl-2-methylpyrimidine → ADP + 4-Amino-2-methyl-5-phosphomethylpyrimidine in the cytosol. ATP:4-amino-5-hydroxymethyl-2-methylpyrimidine 5-phosphotransferase (EC 2.7.1.49), encoded by PF1333.
- ATP + 4-Amino-2-methyl-5-phosphomethylpyrimidine ⇌ ADP + 2-Methyl-4-amino-5-hydroxymethylpyrimidine diphosphate in the cytosol. ATP:4-amino-2-methyl-5-phosphomethylpyrimidine phosphotransferase (EC 2.7.4.7), encoded by PF1333.